Aminoacyl-tRNA biosynthesis in Bacteroides xylanisolvens XB1A
Subsystem of Path2Models BMID000000142108, a genome-scale metabolic model of Bacteroides xylanisolvens XB1A. It holds 20 reactions and 20 genes.
The model assigns no subsystems; reactions are grouped by the KEGG pathway of their KEGG reaction, so a group may be only a fragment of its pathway. Arrows are two-way because the pipeline did not curate directions.

1. 10-Formyltetrahydrofolate:L-methionyl-tRNA N-formyltransferase, EC 2.1.2.9
   (6S)-5,6,7,8-tetrahydrofolate + N-formylmethionyl-tRNA(fMet) <=> 10-formyltetrahydrofolate(2-) + Met-tRNA(Met)  (intracellular)
   Genes: BXY_30650

2. L-Methionine:tRNAMet ligase (AMP-forming), EC 6.1.1.10
   H(+) + diphosphate(3-) + AMP + Met-tRNA(Met) <=> ATP + L-methionine zwitterion + tRNA(Met)  (intracellular)
   Genes: BXY_20760

3. L-glutamate:tRNA(Glu) ligase (AMP-forming), EC 6.1.1.17, 6.1.1.24
   ATP + L-glutamate + tRNA(Glu) <=> diphosphate(3-) + AMP + L-glutamyl-tRNA(Glu)  (intracellular)
   Genes: BXY_18730

4. L-Asparagine:tRNA(Asn) ligase (AMP-forming), EC 6.1.1.22
   H(+) + diphosphate(3-) + AMP + Asn-tRNA(Asn) <=> L-asparagine zwitterion + ATP + tRNA(Asn)  (intracellular)
   Genes: BXY_47560

5. L-Histidine:tRNA(His) ligase (AMP-forming), EC 6.1.1.21
   H(+) + diphosphate(3-) + AMP + L-histidyl-tRNA(His) <=> L-histidine zwitterion + ATP + tRNA(His)  (intracellular)
   Genes: BXY_14870

6. L-Phenylalanine:tRNA(Ala) ligase (AMP-forming), EC 6.1.1.20
   H(+) + diphosphate(3-) + AMP + L-phenylalanyl-tRNA(Phe) <=> ATP + tRNA(Phe) + L-phenylalanine  (intracellular)
   Genes: BXY_01970 or BXY_46690

7. L-Arginine:tRNA(Arg) ligase (AMP-forming), EC 6.1.1.19
   2 H(+) + diphosphate(3-) + AMP + Arg-tRNA(Arg) <=> ATP + L-argininium(1+) + tRNA(Arg)  (intracellular)
   Genes: BXY_19910

8. L-Glutamine:tRNA(Gln) ligase (AMP-forming), EC 6.1.1.18
   H(+) + diphosphate(3-) + AMP + Gln-tRNA(Gln) <=> ATP + L-glutamine zwitterion + tRNA(Gln)  (intracellular)
   Genes: BXY_42930

9. L-Cysteine:tRNA(Cys) ligase (AMP-forming), EC 6.1.1.16
   H(+) + ATP + L-cysteine zwitterion + tRNA(Cys) <=> diphosphate(3-) + AMP + L-cysteinyl-tRNA(Cys)  (intracellular)
   Genes: BXY_26480

10. glycine:tRNA(Gly) ligase (AMP-forming), EC 6.1.1.14
   H(+) + diphosphate(3-) + AMP + glycyl-tRNA(Gly) <=> glycine + ATP + tRNA(Gly)  (intracellular)
   Genes: BXY_29090

11. L-Serine:tRNA(Ser) ligase (AMP-forming), EC 6.1.1.11
   H(+) + diphosphate(3-) + AMP + L-seryl-tRNA(Ser) <=> ATP + L-serine + tRNA(Ser)  (intracellular)
   Genes: BXY_34250

12. L-serine:tRNASec ligase (AMP-forming), EC 6.1.1.11
   H(+) + ATP + L-serine + tRNA(Sec) <=> diphosphate(3-) + AMP + L-seryl-tRNA(Sec)  (intracellular)
   Genes: BXY_34250

13. L-Valine:tRNAVal ligase (AMP-forming), EC 6.1.1.9
   H(+) + diphosphate(3-) + AMP + L-valyl-tRNA(Val) <=> L-valine zwitterion + ATP + tRNA(Val)  (intracellular)
   Genes: BXY_34860

14. L-Alanine:tRNA(Ala) ligase (AMP-forming), EC 6.1.1.7
   H(+) + diphosphate(3-) + AMP + Ala-tRNA(Ala) <=> ATP + L-alanine zwitterion + tRNA(Ala)  (intracellular)
   Genes: BXY_31190

15. L-Lysine:tRNALys ligase (AMP-forming), EC 6.1.1.6
   H(+) + ATP + L-lysinium(1+) + MNXM95609 <=> diphosphate(3-) + AMP + L-lysyl-tRNA(Lys)  (intracellular)
   Genes: BXY_11670

16. L-Leucine:tRNA(Leu) ligase (AMP-forming), EC 6.1.1.4
   H(+) + diphosphate(3-) + AMP + Leu-tRNA(Leu) <=> L-leucine zwitterion + ATP + tRNA(Leu)  (intracellular)
   Genes: BXY_22580

17. L-Threonine:tRNA(Thr) ligase (AMP-forming), EC 6.1.1.3
   H(+) + diphosphate(3-) + AMP + L-threonyl-tRNA(Thr) <=> L-threonine zwitterion + ATP + tRNA(Thr)  (intracellular)
   Genes: BXY_16380

18. L-Tryptophan -tRNA(Trp) ligase (AMP-forming), EC 6.1.1.2
   H(+) + diphosphate(3-) + AMP + L-tryptophyl-tRNA(Trp) <=> ATP + tRNA(Trp) + L-tryptophan zwitterion  (intracellular)
   Genes: BXY_47480

19. L-Tyrosine:tRNA(Tyr) ligase (AMP-forming), EC 6.1.1.1
   H(+) + diphosphate(3-) + AMP + L-tyrosyl-tRNA(Tyr) <=> ATP + L-tyrosine zwitterion + tRNA(Tyr)  (intracellular)
   Genes: BXY_23650

20. L-proline:tRNA(Pro) ligase (AMP-forming), EC 6.1.1.15
   H(+) + diphosphate(3-) + AMP + L-prolyl-tRNA(Pro) <=> L-proline + ATP + tRNA(Pro)  (intracellular)
   Genes: BXY_04390